364_or_mb1_mdr_rdr_dp_mb2_lib_bz_fix (JorgeAEP/JorgeEspejel_MasterThesis), a genome-scale metabolic model of an organism or community that the file does not name: subsystems with one or two reactions
The model file names no subsystems; reactions are grouped by the subsystem or pathway that their identifiers have in BiGG, VMH, KEGG or MetaCyc, so a group may be only a fragment of its pathway.

Alternate Carbon and Nitrogen source, Dipeptide Metabolism
- 5-Amino-2-oxopentanoate ⇌ 1-Pyrroline-2-carboxylate + H2O + H+ in the cytosol. 1 Pyrroline 2 carboxylate cyclation, spontaneous (no gene).
- Glycylglycine + H2O → 2 Glycine in the cytosol. Hydrolysis of glycylycine for uptake, encoded by POLKBP_00238.

Ubiquinone and other terpenoid-quinone biosynthesis
- 2-Oxoglutarate + H+ + Isochorismate ⇌ 2-Succinyl-6-hydroxy-2,4-cyclohexadiene-1-carboxylate + CO2 + Pyruvate in the cytosol. 2 succinyl 6 hydroxy 2 4 cyclohexadiene 1 carboxylate synthase (EC 2.2.1.9, 2.5.1.64, 4.1.1.71, 4.1.3.-, 4.2.99.20), no gene assigned.

Benzoate degradation
- CoA + 3-Oxoadipyl-CoA → Acetyl-CoA + Succinyl-CoA in the cytosol. 3-oxoadipyl-CoA thiolase (EC 2.3.1.16, 2.3.1.174), no gene assigned.

Cofactor and Prosthetic Group Biosynthesis, Thiamine Metabolism
- 4-Hydroxy-benzyl alcohol + NAD+ ⇌ 4-Hydroxybenzaldehyde + H+ + NADH in the cytosol. 4 hydroxy benzyl alcohol dehydrogenase, no gene assigned.

PHB byosynthesis
- Acetoacetyl-CoA + H+ + NADPH ⇌ (R)-3-Hydroxybutyryl-CoA + NADP+ in the cytosol. Acetoacetyl CoA reductase (EC 1.1.1.36), no gene assigned.

Energy Production and Conversion
- H+ + Pyruvate + Thiamine diphosphate → CO2 + Hydroxy ethyl Thiamin diphosphate in the cytosol. Acetolactate synthase (EC 2.2.1.6), encoded by POLKBP_03169 and POLKBP_03170.
- FADH2 + Menaquinone 7 → FAD + Menaquinol 7 in the cytosol. FADH2 dehydrogenase (menaquinone 7 as acceptor), encoded by POLKBP_03449.

Riboflavin metabolism
- FMN + H2O → Phosphate + Riboflavin in the cytosol. Acid phosphatase (FMN) (EC 3.1.3.102, 3.1.3.2), encoded by POLKBP_03801.
- GTP + 3 H2O → 2 5 Diamino 6 hydroxy 4 5 phosphoribosylamino pyrimidine + Formate + 2 H+ + Diphosphate in the cytosol. GTP cyclohydrolase II, encoded by POLKBP_00274 or POLKBP_02998.

Vitamins & Cofactor Biosynthesis
- Acyl carrier protein + H2O → Apoprotein + 2 H+ + Pantetheine 4'-phosphate in the cytosol. [acyl-carrier-protein] phosphodiesterase (EC 3.1.4.14), encoded by POLKBP_01925.
- Adenosyl cobinamide + H2O ⇌ Adenosyl-cobyric acid + 1-Aminopropan-2-ol in the cytosol. MNXR85327 (EC 3.5.1.90), no gene assigned.

Alternate Carbon, Butanediol Metabolism
- R Acetoin + CoA + NAD+ → Acetaldehyde + Acetyl-CoA + H+ + NADH in the cytosol. Acetoin dehydrogenase, encoded by POLKBP_00352 or POLKBP_01659 or POLKBP_03285.

Purine synthesis
- Adenosine + GTP → AMP + GDP + H+ in the cytosol. Adenosine kinase, encoded by POLKBP_02881.
- Adenosine + DGTP → AMP + DGDP + H+ in the cytosol. Adenosine kinase, encoded by POLKBP_02881.

Transport of unknown mechanism
- Acetamide [extracellular space] → Acetamide [cytosol]. Acetamide transport, extracellular, no gene assigned.
- Fumarate [extracellular space] ⇌ Fumarate [cytosol]. Fumarate transport via diffusion (reversible), no gene assigned.

Coenzymes and prosthetic groups
- 5-amino-1-(5-phospho-D-ribosyl)imidazole + H2O → 4-Amino-5-hydroxymethyl-2-methylpyrimidine + Glycolaldehyde + 0.5 O2 + Phosphate in the cytosol. 4 amino 5 hydroxymethyl 2 methylpyrimidine synthetase, encoded by POLKBP_00648.

IMP Biosynthesis
- 5-amino-1-(5-phospho-D-ribosyl)imidazole + CO2 ⇌ 5-amino-1-(5-phospho-D-ribosyl)imidazole-4-carboxylate + H+ in the cytosol. Phosphoribosylaminoimidazole carboxylase (EC 4.1.1.21), no gene assigned.

TCA cycle
- Dihydrolipoamide + NAD+ → H+ + Lipoamide + NADH in the cytosol. Pyruvate dehydrogenase (dihydrolipoamide dehydrogenase) reversible (EC 1.8.1.4), encoded by POLKBP_01659 or POLKBP_02023.
- 2-Oxoglutarate + H+ + Lipoamide ⇌ CO2 + S Succinyldihydrolipoamide in the cytosol. Oxoglutarate dehydrogenase (lipoamide) (EC 1.2.4.2), encoded by POLKBP_02021.

Stickland Reaction
- 2-Oxoglutarate + D-Alanine ⇌ D-Glutamate + Pyruvate in the cytosol. D-alanine transaminase (EC 2.6.1.21), encoded by POLKBP_01321.
- (S)-3-Methyl-2-oxopentanoate + CoA + 4 H+ + NAD+ → CO2 + 2-methylbutanoyl-CoA + NADH in the cytosol. OIVD2E, no gene assigned.

Glycerolipid metabolism
- D-Glyceraldehyde + H+ + NADPH ⇌ Glycerol + NADP+ in the cytosol. Alcohol dehydrogenase  glycerol  NADP (EC 1.1.1.2, 1.1.1.21, 1.1.1.372, 1.1.1.72), encoded by POLKBP_00599 or POLKBP_01639.
- D-Glyceraldehyde + H2O + NAD+ → (R)-Glycerate + 2 H+ + NADH in the cytosol. D-Glyceraldehyde dehydrogenase (EC 1.2.1.3), encoded by POLKBP_03353.

Tryptophan metabolism
- H2O + Indole 3 acetaldehyde + NAD+ → 2 H+ + Indole 3 acetate + NADH in the cytosol. Aldehyde dehydrogenase (indole-3-acetaldehyde, NAD) (EC 1.2.1.3), encoded by POLKBP_01289 or POLKBP_03353.
- 2 Oxoadipate + CoA + NAD+ → CO2 + Glutaryl-CoA mitochondria + NADH in the cytosol. ODH2E, encoded by POLKBP_02021.

Ubiquinone Biosynthesis
- 2-Demethylmenaquinone 8 + S-Adenosyl-L-methionine + H+ → S-Adenosyl-L-homocysteine + Menaquinol 8 in the cytosol. S-adenosylmethione:2-demthylmenaquinone methyltransferase (menaquinone 8), encoded by POLKBP_02884.

beta-Alanine metabolism
- Beta-Alanine + Pyruvate ⇌ L-Alanine + Malonate semialdehyde in the cytosol. B alanine pyruvate aminotransferase (EC 2.6.1.18), encoded by POLKBP_00989.

Cofactor and Prosthetic Group Biosynthesis, Pantothenate and CoA Biosynthesis
- ATP + H+ + Pantetheine 4'-phosphate → Dephospho-CoA + Diphosphate in the cytosol. ATP:pantetheine-4'-phosphate adenylyltransferase (EC 2.7.7.3), encoded by POLKBP_01165.

Urea cycle/amino group metabolism
- L-Arginine + H2O → Ornithine + Urea in the cytosol. Arginase (EC 3.5.3.1), encoded by POLKBP_03779.

Cell Envelope Biosynthesis, Cellulose Metabolism
- Cellobiose + H2O → 2 D-Glucose in the periplasm. Beta glucosidase  periplasmic, encoded by POLKBP_00039.

Alternate Carbon and Nitrogen source, Nucleotide Metabolism
- 3-Ureidoisobutyrate + H2O + 2 H+ → L-3-Amino-isobutanoate + CO2 + Ammonium in the cytosol. Beta ureidopropionase, no gene assigned.

ROS Detoxification
- 2 Hydrogen peroxide → 2 H2O + O2 in the cytosol. Catalase (EC 1.11.1.21, 1.11.1.6), encoded by POLKBP_00831 or POLKBP_02429 or POLKBP_02615.
- 2 H+ + 2 Superoxide anion → Hydrogen peroxide + O2 in the cytosol. Superoxide dismutase (EC 1.15.1.1), encoded by POLKBP_01028 or POLKBP_02052 or POLKBP_03585 or POLKBP_03586.

Cellulose Metabolism
- Cellobiose + Phosphate ⇌ D-Glucose 1-phosphate + D-Glucose in the cytosol. Cellobiose phosphorylase (EC 2.4.1.20), encoded by POLKBP_01645.

Carbon metabolism
- Carbon monoxide + 2 Oxidized ferredoxin + H2O ⇌ CO2 + 2 Reduced ferredoxin + 2 H+ in the cytosol. MNXR26399, encoded by POLKBP_01718 and POLKBP_01719.

Sulfite metabolism
- Hydrogen cyanide + Thiosulfate → H+ + Sulfite + Thiocyanate in the cytosol. Cyanide sulfurtransferase (EC 2.8.1.1), encoded by POLKBP_00976.

Fatty acid biosynthesis
- 2 H+ + 2 NADPH + 2 O2 + Phosphatidylethanolamine (dihexadecanoyl, n-C16:0) → 4 H2O + 2 NADP+ + Phosphatidylethanolamine (dihexadec-9enoyl, n-C16:1) in the cytosol. PE160 desaturase  pe C160  pe C161d9, encoded by POLKBP_03511.
- 2 H+ + 2 NADPH + 2 O2 + Phosphatidylglycerol (dihexadecanoyl, n-C16:0) → 4 H2O + 2 NADP+ + Phosphatidylglycerol (dihexadec-9-enoyl, n-C16:1) in the cytosol. PG160 desaturase  pg C160  pg C161d9, encoded by POLKBP_03511.

Lysine biosynthesis
- 2,3-Dihydrodipicolinate + H+ + NADH → NAD+ + 2,3,4,5-Tetrahydrodipicolinate in the cytosol. Dihydrodipicolinate reductase (NADH) reversible (EC 1.3.1.26), encoded by POLKBP_01345.

Folate biosynthesis
- Dihydroneopterin → 2 Amino 4 hydroxy 6 hydroxymethyl 7 8 dihydropteridine + Glycolaldehyde in the cytosol. Dihydroneopterin aldolase, encoded by POLKBP_00037.
- 2 Amino 4 hydroxy 6 hydroxymethyl 7 8 dihydropteridine + 4-Aminobenzoate → Dihydropteroate + H2O in the cytosol. Dihydropteroate synthase, encoded by POLKBP_01102.

NAD Metabolism
- Deamino-NAD+ + H2O → AMP + 2 H+ + Nicotinate D-ribonucleotide in the cytosol. Deamino-NAD+ nucleotidohydrolase (EC 3.6.1.22, 3.6.1.9), encoded by POLKBP_00869.
- ATP + Deamino-NAD+ + L-Glutamine + H2O → AMP + L-Glutamate + H+ + NAD+ + Diphosphate in the cytosol. Nicotinate-mononucleotide adenylyltransferase (EC 6.3.5.1), encoded by POLKBP_02583.

Methionine Salvage
- 2,3-diketo-5-methylthio-1-phosphopentane + H2O → 1,2-Dihydroxy-5-(methylthio)pent-1-en-3-one + Phosphate in the cytosol. Enolase-phosphatase E1 (EC 3.1.3.77), encoded by POLKBP_01324.

Glycolysis
- D-Gluconate [periplasm] + Ubiquinone-8 [cytosol] ⇌ 2-Dehydro-D-gluconate [periplasm] + Ubiquinol-8 [cytosol]. Gluconate 2 dehydrogenase  periplasm, encoded by POLKBP_01667 and POLKBP_01668 and POLKBP_01669.

Membrane Metabolism
- 5 L Glutamyl L alanine → 5-Oxoproline + L-Alanine in the cytosol. GGLUCT2, no gene assigned.

Glucan Metabolism
- Beta-1,3/1,4-glucan (Barley, n=4, Glc beta1->3,4 Glc) + 3 H2O → 4 D-Glucose in the cytosol. Glucan hydrolysis by beta-1,4- and beta-1,3 glucosidase, encoded by POLKBP_01613 or POLKBP_01830.
- Beta-1,3/1,4-glucan (Barley, n=6, Glc beta1->3,4 Glc) + 5 H2O → 6 D-Glucose in the cytosol. Glucan hydrolysis by beta-1,4- and beta-1,3 glucosidase, encoded by POLKBP_01613 or POLKBP_01830.

Putative Transporters
- 4-Aminobutanoate [cytosol] + L-Glutamate [extracellular space] ⇌ 4-Aminobutanoate [extracellular space] + L-Glutamate [cytosol]. 4-aminobutyrate/glutamate antiport, no gene assigned.

Amino acid metabolism: Alanine, Aspartate and Glutamate metabolism
- 2-Oxoglutarate + 2 Reduced ferredoxin + L-Glutamine + 2 H+ → 2 Oxidized ferredoxin + 2 L-Glutamate in the cytosol. Glutamate synthase (ferredoxin), encoded by POLKBP_01069.

Calvin cycle/Pentose phosphate pathway
- (R)-S-Lactoylglutathione ⇌ Reduced glutathione + Methylglyoxal in the cytosol. Glyoxalase I; Ni-dependent (EC 4.4.1.5), no gene assigned.

Glutathione metabolism
- 2 Reduced glutathione + Hydrogen peroxide → Oxidized glutathione + 2 H2O in the cytosol. Glutathione peridoxase (EC 1.11.1.9), encoded by POLKBP_02008 or POLKBP_02043 or POLKBP_02161 or POLKBP_03425.
- 5-Oxoproline + ATP + 2 H2O → ADP + L-Glutamate + H+ + Phosphate in the cytosol. 5-Oxoproline amidohydrolase (ATP-hydrolysing) (ir) (EC 3.5.2.9), no gene assigned.

Phenylacetyl-CoA pathway
- (3S)-3-Hydroxyadipyl-CoA → Hydrogen + 3-Oxoadipyl-CoA in the cytosol. 3-hydroxyadipyl-CoA dehydrogenase, encoded by POLKBP_03756.

Glyoxylate and dicarboxylate metabolism
- (R)-3-Hydroxybutyryl-CoA ⇌ Crotonoyl-CoA + H2O in the cytosol. (3R)-3-Hydroxybutanoyl-CoA hydro-lyase (EC 4.2.1.55), encoded by POLKBP_03756.
- Glyoxylate + L-Serine ⇌ Glycine + Hydroxypyruvate in the cytosol. Serine-glyoxilate aminotransferase (EC 2.6.1.45), no gene assigned.

Aromatic Compounds Degradation, Toluene Pathway
- 4-Hydroxy-2-oxohexanoic acid → Propanal + Pyruvate in the cytosol. 4-hydroxy-2-oxopentanoate aldolase(p-xylene) (EC 4.1.2.n4, 4.1.3.39, 4.1.3.43), no gene assigned.

Citrate cycle (TCA cycle)
- Isocitrate + NAD+ ⇌ 2-Oxoglutarate + CO2 + NADH in the cytosol. Isocitrate dehydrogenase (NAD) (EC 1.1.1.286, 1.1.1.41), encoded by POLKBP_00496.

Amino acid metabolism: Valine, Leucine and Isoleucine biosynthesis
- (S)-2-Aceto-2-hydroxybutanoate → (R)-3-Hydroxy-3-methyl-2-oxopentanoate in the cytosol. Ketol-acid reductoisomerase, encoded by POLKBP_02744.
- (R)-3-Hydroxy-3-methyl-2-oxopentanoate + H+ + NADPH → (R)-2,3-Dihydroxy-3-methylpentanoate + NADP+ in the cytosol. Ketol-acid reductoisomerase, (R)-2,3-Dihydroxy-3-methylpentanoate forming, encoded by POLKBP_02744.

Fatty acid elongation
- Acetyl-CoA + 20 H+ + 7 Malonyl CoA + 14 NADPH → 7 CO2 + 8 CoA + 6 H2O + Hexadecanoate (n-C16:0) + 14 NADP+ in the cytosol. B-ketoacyl synthetase (palmitate, n-C16:0) (EC 2.3.1.41, 2.3.1.85), encoded by POLKBP_03293 and POLKBP_03294.

L-alpha-aminoadipic acid (L-AAA) biosynthesis
- 2-Oxoglutarate + L-Lysine ⇌ L 2 Aminoadipate 6 semialdehyde + L-Glutamate in the cytosol. R00457, no gene assigned.

Laminarine Metabolism
- H2O + Laminaribiose → 2 D-Glucose in the cytosol. Laminaribiase, encoded by POLKBP_01613 or POLKBP_01830.

Alternate Carbon
- D-Mannose ⇌ D-Glucose in the cytosol. Manose epimerase, encoded by POLKBP_01322.

Cofactor and Prosthetic Group Biosynthesis, Terpenoid backbone biosynthesis
- 2-C-methyl-D-erythritol 4-phosphate + CTP + H+ → 4-(cytidine 5'-diphospho)-2-C-methyl-D-erythritol + Diphosphate in the cytosol. 2-C-methyl-D-erythritol 4-phosphate cytidylyltransferase, encoded by POLKBP_01088.

Inositol phosphate metabolism
- D-Glucose 6-phosphate → 1D-myo-Inositol 1-phosphate in the cytosol. Myo Inositol 1 phosphate synthase (EC 5.5.1.4), no gene assigned.

Carbohydrates and related molecules
- Dextrin + 2 H2O → 2 D-Glucose in the cytosol. Maltodextrin glucosidase  dextrin, encoded by POLKBP_00687.
- Beta D glucose 6 phosphate ⇌ Beta D Glucose 1 phosphate in the cytosol. B phosphoglucomutase (EC 5.4.2.6), encoded by POLKBP_00151.

Inositol Metabolism
- CoA + Malonate semialdehyde + NAD+ → Acetyl-CoA + CO2 + NADH in the cytosol. Methylmalonate-semialdehyde dehydrogenase (malonic semialdehyde) (EC 1.2.1.18, 1.2.1.27), encoded by POLKBP_03754.

Nicotinate and nicotinamide metabolism
- H+ + Nicotinate + 5-Phospho-alpha-D-ribose 1-diphosphate ⇌ Nicotinate D-ribonucleotide + Diphosphate in the cytosol. NAPRTase (rev) (EC 2.4.2.11), encoded by POLKBP_00263.

Channel-type facilitator
- Nitrite [cytosol] ⇌ Nitrite [extracellular space]. Nitrite transport, extracellular, encoded by POLKBP_02164.
- Zinc [extracellular space] → Zinc [cytosol]. Cation Diffusion Facilitator (Cdf) Tcdb:2.A.4.2.3, encoded by POLKBP_01826 or POLKBP_02059 or POLKBP_02802.

Other
- H+ + Ammonia ⇌ Ammonium in the cytosol. Ammomnium proton dissociation, spontaneous (no gene).

Biomass and maintenance functions
- ATP + H2O → ADP + H+ + Phosphate in the cytosol. Nucleoside-triphosphatase (ATP) (EC 3.6.1.15, 3.6.1.3, 3.6.1.5, 3.6.1.8, 3.6.3.1, 3.6.3.10, 3.6.3.11, 3.6.3.12, 3.6.3.14, 3.6.3.15, 3.6.3.16, 3.6.3.17, 3.6.3.18, 3.6.3.19, 3.6.3.2, 3.6.3.20, 3.6.3.21, 3.6.3.22, 3.6.3.23, 3.6.3.24, 3.6.3.25, 3.6.3.26, 3.6.3.27, 3.6.3.28, 3.6.3.29, 3.6.3.3, 3.6.3.30, 3.6.3.31, 3.6.3.32, 3.6.3.33, 3.6.3.34, 3.6.3.35, 3.6.3.36, 3.6.3.37, 3.6.3.38, 3.6.3.39, 3.6.3.4, 3.6.3.40, 3.6.3.41, 3.6.3.42, 3.6.3.43, 3.6.3.44, 3.6.3.46, 3.6.3.47, 3.6.3.48, 3.6.3.49, 3.6.3.5, 3.6.3.50, 3.6.3.51, 3.6.3.52, 3.6.3.53, 3.6.3.54, 3.6.3.6, 3.6.3.7, 3.6.3.8, 3.6.3.9, 3.6.4.1, 3.6.4.10, 3.6.4.11, 3.6.4.12, 3.6.4.13, 3.6.4.2, 3.6.4.3, 3.6.4.4, 3.6.4.5, 3.6.4.6, 3.6.4.7, 3.6.4.8, 3.6.4.9), encoded by POLKBP_01205 or POLKBP_02782.
- ATP + H2O → ADP + H+ + Phosphate in the cytosol. ATP maintenance requirement (EC 3.6.1.15, 3.6.1.3, 3.6.1.5), no gene assigned.

Membrane bioenergetics
- 2 H+ [cytosol] + Menaquinol 7 [cytosol] + Nitrate [cytosol] → H2O [cytosol] + 2 H+ [extracellular space] + Menaquinone 7 [cytosol] + Nitrite [cytosol]. Nitrate reductase, encoded by POLKBP_03128.

Lysine degradation
- 2 Oxoadipate + Lipoamide + H+ → S-Glutaryldihydrolipoamide + CO2 in the cytosol. OGDE1, encoded by POLKBP_02021 or POLKBP_02022.

D-Arginine and D-ornithine metabolism
- Ornithine → D-Ornithine in the cytosol. ORNR, no gene assigned.

Photorespiration/Glyoxylate Degredation
- H+ + Oxalate → CO2 + Formate in the cytosol. Oxalate decarboxylase (EC 4.1.1.2), encoded by POLKBP_03501.

Porphyrin and chlorophyll metabolism
- Dihydrosirohydrochlorin + NADP+ → NADPH + Sirohydrochlorin + H+ in the cytosol. PC2DHG, no gene assigned.

Gluconeogenesis
- H+ + Lipoamide + Pyruvate → S-Acetyldihydrolipoamide + CO2 in the cytosol. Pyruvate dehydrogenase (lipoamide) (EC 1.2.4.1), encoded by POLKBP_00070.
- S-Acetyldihydrolipoamide + CoA ⇌ Acetyl-CoA + Dihydrolipoamide in the cytosol. Pyruvate dehydrogenase (dihydrolipoamide) reversible (EC 2.3.1.12, 2.3.1.168), encoded by POLKBP_03172.

Aromatic Compounds Degradation, Phenylacetyl CoA Catabolom
- Phenylethyl alcohol + Pyrroloquinoline-quinone → Phenylacetaldehyde + Reduced pyrroloquinoline-quinone in the periplasm. PhenylethylalcoholPQQ oxidoreductase, encoded by POLKBP_01262.

Glyoxylate Biosynthesis
- L 1 Pyrroline 3 hydroxy 5 carboxylate + H2O + H+ ⇌ L 4 Hydroxyglutamate semialdehyde in the cytosol. PHCHGS, no gene assigned.

Phenylalanine metabolism
- FAD + H2O + D-phenylalanine → FADH2 + Ammonium + Phenylpyruvate in the cytosol. D Amino acid dehydrogenase  phe D, encoded by POLKBP_00143.

Aromatic Compounds Degradation, Homogentisate pathway
- O2 + L-Phenylalanine + Tetrahydromonapterin → Dihydromonapterin + H2O + L-Tyrosine in the cytosol. L Phenylalanine tetrahydrobiopterinoxygen oxidoreductase  Tetrahydromonapterin, encoded by POLKBP_02057 and POLKBP_03503.

Vitamin B6 metabolism
- O2 + Pyridoxine → Hydrogen peroxide + Pyridoxal in the cytosol. Pyridoxine oxidase (EC 1.1.3.12, 1.4.3.5), encoded by POLKBP_02453.
- H+ + NADPH + Pyridoxal → NADP+ + Pyridoxine in the cytosol. Pyridoxine:NADP+ 4-oxidoreductase (EC 1.1.1.65), encoded by POLKBP_01639.

Pyridoxine Metabolism
- 2 Hydrogen peroxide + Pyridoxamine → 2 H2O + Ammonium + 0.5 O2 + Pyridoxal in the cytosol. Pyridoxal oxidase (EC 1.4.3.5), encoded by POLKBP_02453.

Pentose and glucuronate interconversions
- H+ [extracellular space] + Ribitol [extracellular space] → H+ [cytosol] + Ribitol [cytosol]. Ribitol transport in via proton symporter, no gene assigned.
- NAD+ + Ribitol ⇌ H+ + NADH + D-Ribulose in the cytosol. Ribitol dehydrogenase (EC 1.1.1.56), encoded by POLKBP_01030.

PEP-dependent transporter
- Phosphoenolpyruvate [cytosol] + D-Sorbitol [extracellular space] → Pyruvate [cytosol] + D-Sorbitol 6-phosphate [cytosol]. D-sorbitol transport via PEP:Pyr PTS, encoded by POLKBP_00611 and POLKBP_00612.

Oxidoreduction of electron transfer metabolites
- H+ + NADPH + Succinyl-CoA ⇌ CoA + NADP+ + Succinic semialdehyde in the cytosol. Succinyl-coA reductase (NADPH) (EC 1.2.1.76), no gene assigned.

FUM transport
- Fumarate [extracellular space] + Succinate [cytosol] ⇌ Fumarate [cytosol] + Succinate [extracellular space]. Succinate:fumarate antiporter, no gene assigned.

Thiamine metabolism
- ATP + Thiamin → AMP + H+ + Thiamine diphosphate in the cytosol. Thiamine diphosphokinase (EC 2.7.6.2), no gene assigned.

Aminosugar metabolism
- H2O + UDP-N-acetyl-D-glucosamine ⇌ N-Acetyl-D-mannosamine + H+ + UDP in the cytosol. UDP-N-acetyl-D-glucosamine 2-epimerase (Hydrolysis) (EC 3.2.1.183, 5.1.3.14, 5.1.3.7), no gene assigned.
- UDP-N-acetyl-D-glucosamine ⇌ UDP-N-acetyl-D-galactosamine in the cytosol. UDP-N-acetylglucosamine 4-epimerase (EC 5.1.3.2, 5.1.3.7), encoded by POLKBP_02617.

UREA CYCLE
- H2O + 2 H+ + Urea → CO2 + 2 Ammonium in the cytosol. Urease (EC 3.5.1.5), encoded by POLKBP_02791.